Model Exported from COBRA Toolbox (hongzhonglu/yeast_GEM_multi_omics_analysis): Transport [p, m]
Organism: Saccharomyces cerevisiae S288C
5 reactions.

- propionyl-CoA (s_4252) <=> propionyl-CoA (s_1382) in the cytoplasm. propionyl-CoA transport, mitochondrial, no gene assigned. added for FA ester pathways (PR #190)
- butanoyl-CoA (s_2884) <=> butanoyl-CoA (s_4215) in the cytoplasm. butyryl-CoA transport, mitochondrial, no gene assigned. added for FA ester pathways (PR #190)
- hexanoyl-CoA (s_2885) <=> hexanoyl-CoA (s_4211) in the cytoplasm. hexanoyl-CoA transport, mitochondrial, no gene assigned. added for FA ester pathways (PR #190)
- octanoyl-CoA (s_1258) <=> octanoyl-CoA (s_4213) in the cytoplasm. octanoyl-CoA transport, mitochondrial, no gene assigned. added for FA ester pathways (PR #190)
- decanoyl-CoA (s_0605) <=> decanoyl-CoA (s_4219) in the cytoplasm. decanoyl-CoA transport, mitochondrial, no gene assigned. added for FA ester pathways (PR #190)